Nucleotide Salvage Pathway in Fournierella massiliensis AM2
Subsystem of EMBL GEMs Fournierella massiliensis AM2, a genome-scale metabolic model of Fournierella massiliensis AM2. It holds 93 reactions and 54 genes.
The model file names no subsystems; reactions are grouped by the subsystem or pathway that their identifiers have in BiGG, VMH, KEGG or MetaCyc, so a group may be only a fragment of its pathway.

- AMP + ATP <=> 2 ADP in the cytosol. Adenylate kinase (EC 2.7.4.3), encoded by ACESYO_RS08185.
- AMP + GTP <=> ADP + GDP in the cytosol. Adentylate kinase (GTP) (EC 2.7.4.4), encoded by ACESYO_RS08185.
- ATP => CAMP + Diphosphate in the cytosol. Adenylate cyclase (EC 4.6.1.1), no gene assigned.
- CAMP + H2O => AMP + H+ in the cytosol. 3',5'-cyclic-nucleotide phosphodiesterase (EC 3.1.4.53), encoded by ACESYO_RS06155 or WP_058964372.1 or WP_058966350.1.
- ATP + H+ + H2O => ITP + Ammonium in the cytosol. ATP amine hydrolysis (spontaneous) (EC 3.5.4.18), spontaneous (no gene).
- AMP + ITP <=> ADP + IDP in the cytosol. Adentylate kinase (ITP), encoded by ACESYO_RS08185.
- H2O + ITP => H+ + IDP + Phosphate in the cytosol. Nucleoside-triphosphatase (ITP) (EC 3.6.1.5), encoded by WP_058965134.1.
- H2O + ITP => H+ + IMP + Diphosphate in the cytosol. Nucleoside triphosphate pyrophosphorylase (itp) (EC 3.6.1.8), encoded by WP_058963222.1 or WP_058966718.1.
- H2O + IMP => Inosine + Phosphate in the cytosol. 5'-nucleotidase (IMP) (EC 3.1.3.5), encoded by WP_058965086.1.
- Inosine + Phosphate <=> Hypoxanthine + Alpha-D-Ribose 1-phosphate in the cytosol. Purine-nucleoside phosphorylase (Inosine) (EC 2.4.2.15), encoded by WP_058966038.1 or WP_058966669.1.
- H2O + Hypoxanthine + NAD+ => H+ + NADH + Xanthine in the cytosol. Hypoxanthine dehydrogenase (EC 1.17.1.4), encoded by WP_058962867.1 or xdhC or ACESYO_RS14240.
- Phosphate + Xanthosine <=> Alpha-D-Ribose 1-phosphate + Xanthine in the cytosol. Purine-nucleoside phosphorylase (Xanthosine) (EC 2.4.2.1), encoded by WP_058966038.1 or WP_058966669.1.
- Adenosine + Phosphate <=> Adenine + Alpha-D-Ribose 1-phosphate in the cytosol. Purine-nucleoside phosphorylase (Adenosine) (EC 2.4.2.1), encoded by WP_058966038.1 or WP_058966669.1.
- Adenine + 5-Phospho-alpha-D-ribose 1-diphosphate => AMP + Diphosphate in the cytosol. Adenine phosphoribosyltransferase (EC 2.4.2.8), encoded by ACESYO_RS15925.
- Deoxyadenosine + Phosphate <=> 2-Deoxy-D-ribose 1-phosphate + Adenine in the cytosol. Purine-nucleoside phosphorylase (Deoxyadenosine) (EC 2.4.2.1), encoded by WP_058966038.1 or WP_058966669.1.
- Deoxyuridine + Phosphate <=> 2-Deoxy-D-ribose 1-phosphate + Uracil in the cytosol. Deoxyuridine phosphorylase (EC 2.4.2.4), encoded by WP_058966655.1 or WP_058966669.1.
- Deoxyguanosine + Phosphate <=> 2-Deoxy-D-ribose 1-phosphate + Guanine in the cytosol. Purine-nucleoside phosphorylase (Deoxyguanosine) (EC 2.4.2.4), encoded by WP_058966038.1 or WP_058966669.1.
- Deoxyinosine + Phosphate <=> 2-Deoxy-D-ribose 1-phosphate + Hypoxanthine in the cytosol. Purine-nucleoside phosphorylase (Deoxyinosine) (EC 2.4.2.4), encoded by WP_058966038.1 or WP_058966669.1.
- Phosphate + Thymidine <=> 2-Deoxy-D-ribose 1-phosphate + Thymine in the cytosol. Thymidine phosphorylase (EC 2.4.2.4), encoded by WP_058966655.1.
- Hypoxanthine + 5-Phospho-alpha-D-ribose 1-diphosphate => IMP + Diphosphate in the cytosol. Hypoxanthine phosphoribosyltransferase (Hypoxanthine) (EC 2.4.2.8), encoded by hpt.
- Guanine + H+ + H2O => Ammonium + Xanthine in the cytosol. Guanine deaminase (EC 3.5.4.3), encoded by WP_058963194.1 or WP_058965832.1.
- H2O + NAD+ + Xanthine => H+ + NADH + Urate in the cytosol. Xanthine dehydrogenase (EC 1.17.1.4), encoded by WP_058962867.1 or xdhC or ACESYO_RS14240.
- 5-Phospho-alpha-D-ribose 1-diphosphate + Xanthine => Diphosphate + Xanthosine 5'-phosphate in the cytosol. Xanthine phosphoribosyltransferase (EC 2.4.2.8), encoded by WP_058966463.1.
- H2O + Xanthosine 5'-phosphate => Phosphate + Xanthosine in the cytosol. 5'-nucleotidase (XMP) (EC 3.1.3.5), encoded by WP_058965086.1.
- Guanine + 5-Phospho-alpha-D-ribose 1-diphosphate => GMP + Diphosphate in the cytosol. Guanine phosphoribosyltransferase (EC 2.4.2.8), encoded by ACESYO_RS15925 or hpt.
- ATP + GMP <=> ADP + GDP in the cytosol. Guanylate kinase (GMP:ATP) (EC 2.7.4.8), encoded by WP_058965142.1.
- GMP + H2O => Guanosine + Phosphate in the cytosol. 5'-nucleotidase (GMP) (EC 3.1.3.5), encoded by WP_058965086.1.
- Guanosine + Phosphate <=> Guanine + Alpha-D-Ribose 1-phosphate in the cytosol. Purine-nucleoside phosphorylase (Guanosine) (EC 2.4.2.15), encoded by WP_058966038.1 or WP_058966669.1.
- Phosphate + Uridine <=> Alpha-D-Ribose 1-phosphate + Uracil in the cytosol. Pyrimidine-nucleoside phosphorylase (uracil) (EC 2.4.2.3), encoded by WP_058964383.1 or ACESYO_RS10990 or WP_058966655.1.
- 5-Phospho-alpha-D-ribose 1-diphosphate + Uracil => Diphosphate + UMP in the cytosol. Uracil phosphoribosyltransferase (EC 2.4.2.9), encoded by upp.
- H2O + UMP => Phosphate + Uridine in the cytosol. 5'-nucleotidase (UMP) (EC 3.1.3.5), encoded by WP_058963046.1 or WP_058965086.1 or WP_082669597.1.
- ATP + Uridine => ADP + H+ + UMP in the cytosol. Uridine kinase  ATPUridine (EC 2.7.1.48), encoded by WP_058963563.1 or WP_058966722.1.
- ATP + UMP <=> ADP + UDP in the cytosol. UMP kinase (EC 2.7.4.4), encoded by WP_058962920.1 or WP_058963607.1.
- GTP + Uridine => GDP + H+ + UMP in the cytosol. Uridine kinase (GTP:Uridine) (EC 2.7.1.48), encoded by WP_058963563.1 or WP_058966722.1.
- ATP + CMP <=> ADP + CDP in the cytosol. Cytidylate kinase (CMP) (EC 2.7.4.25), encoded by WP_058963607.1.
- ATP + CDP <=> ADP + CTP in the cytosol. Nucleoside-diphosphate kinase (ATP:CDP) (EC 2.7.4.6), encoded by ACESYO_RS08185.
- CTP + H2O => CDP + H+ + Phosphate in the cytosol. Nucleoside-triphosphatase (CTP) (EC 3.6.1.5), encoded by WP_058965134.1.
- CDP + Reduced thioredoxin => DCDP + H2O + Oxidized thioredoxin in the cytosol. Ribonucleoside-diphosphate reductase (CDP) (EC 1.17.4.1), encoded by WP_058965585.1 or (WP_058962676.1 and WP_058962677.1).
- ATP + DCMP <=> ADP + DCDP in the cytosol. Cytidylate kinase (dCMP) (EC 2.7.4.25), encoded by WP_058963607.1.
- ATP + DCDP <=> ADP + DCTP in the cytosol. Nucleoside-diphosphate kinase (ATP:dCDP) (EC 2.7.4.6), encoded by ACESYO_RS08185.
- DCTP + H2O => DCMP + H+ + Diphosphate in the cytosol. Nucleoside triphosphate pyrophosphorylase (dctp) (EC 3.6.1.65), encoded by WP_058966718.1 or WP_058967132.1 or WP_082669468.1.
- DCMP + H2O => Deoxycytidine + Phosphate in the cytosol. 5'-nucleotidase (dCMP) (EC 3.1.3.89), encoded by yfbR or WP_058965086.1.
- Deoxycytidine + H+ + H2O => Deoxyuridine + Ammonium in the cytosol. Deoxycytidine deaminase (EC 3.5.4.5), encoded by WP_077138621.1.
- ATP + Deoxyuridine => ADP + DUMP + H+ in the cytosol. Deoxyuridine kinase (ATP:Deoxyuridine) (EC 2.7.1.21), encoded by ACESYO_RS00460.
- DUMP + H2O => Deoxyuridine + Phosphate in the cytosol. 5'-nucleotidase (dUMP) (EC 3.1.3.89), encoded by WP_058963046.1 or yfbR or WP_058965086.1 or WP_082669597.1.
- DUMP + 5,10-Methylenetetrahydrofolate => 7,8-Dihydrofolate + DTMP in the cytosol. Thymidylate synthase (EC 2.1.1.45), encoded by thyX or bilR.
- ATP + DTMP <=> ADP + DTDP in the cytosol. DTMP kinase (EC 2.7.4.9), encoded by ACESYO_RS07285.
- ATP + DTDP <=> ADP + DTTP in the cytosol. Nucleoside-diphosphate kinase (ATP:dTDP) (EC 2.7.4.6), encoded by ACESYO_RS08185.
- DTTP + H2O => DTMP + H+ + Diphosphate in the cytosol. Nucleoside triphosphate pyrophosphorylase (dttp) (EC 3.6.1.19), encoded by WP_058966718.1.
- DTMP + H2O => Phosphate + Thymidine in the cytosol. 5'-nucleotidase (dTMP) (EC 3.1.3.89), encoded by WP_058963046.1 or yfbR or WP_058965086.1 or WP_082669597.1.
- ATP + Thymidine => ADP + DTMP + H+ in the cytosol. Thymidine kinase (ATP:thymidine) (EC 2.7.1.21), encoded by ACESYO_RS00460.
- ATP + DUMP <=> ADP + DUDP in the cytosol. Uridylate kinase (dUMP) (EC 2.7.4.9), encoded by WP_058962920.1 or WP_058963607.1.
- ATP + DUDP <=> ADP + DUTP in the cytosol. Nucleoside-diphosphate kinase (ATP:dUDP) (EC 2.7.4.6), encoded by ACESYO_RS08185.
- DUTP + H2O => DUMP + H+ + Diphosphate in the cytosol. DUTP diphosphatase (EC 3.6.1.23), encoded by dut.
- CTP + H2O => CMP + H+ + Diphosphate in the cytosol. Nucleoside triphosphate pyrophosphorylase (ctp) (EC 3.6.1.8), encoded by WP_058966718.1 or WP_058967132.1 or WP_082669468.1.
- CTP + Reduced thioredoxin => DCTP + H2O + Oxidized thioredoxin in the cytosol. Ribonucleoside triphosphate reductase  CTP (EC 1.17.4.2), encoded by ACESYO_RS10380.
- 2 GTP => 2 Diphosphate + Cyclic diguanosine monophosphate in the cytosol. Diguanylate cyclase, encoded by ACESYO_RS04565 or ACESYO_RS10605 or ACESYO_RS03720 or WP_058963298.1 or WP_058963496.1 or WP_058963734.1 or WP_058964372.1 or WP_058964402.1 or WP_082669637.1 or WP_082669660.1.
- GTP + H+ + H2O => Ammonium + XTP in the cytosol. GTP amine hydrolysis (spontaneous), spontaneous (no gene).
- H2O + XTP => H+ + Diphosphate + Xanthosine 5'-phosphate in the cytosol. Nucleoside triphosphate pyrophosphorylase (xtp) (EC 3.6.1.66), encoded by WP_058963222.1.
- H2O + 5-Phosphoguanylyl(3->5)guanosine => 2 GMP + H+ in the cytosol. Linear diguanylate phosphodiesterase, no gene assigned.
- ATP + GDP <=> ADP + GTP in the cytosol. Nucleoside-diphosphate kinase (ATP:GDP) (EC 2.7.4.6), encoded by ACESYO_RS08185.
- ATP + UDP <=> ADP + UTP in the cytosol. Nucleoside-diphosphate kinase (ATP:UDP) (EC 2.7.4.6), encoded by ACESYO_RS08185.
- H2O + UTP => H+ + Diphosphate + UMP in the cytosol. Nucleoside triphosphate pyrophosphorylase (utp) (EC 3.6.1.8), encoded by WP_058966718.1.
- Reduced thioredoxin + UTP => DUTP + H2O + Oxidized thioredoxin in the cytosol. Ribonucleoside triphosphate reductase  UTP (EC 1.17.4.2), encoded by ACESYO_RS10380.
- ATP + H+ + Nicotinate D-ribonucleotide <=> Deamino-NAD+ + Diphosphate in the cytosol. Nicotinate-nucleotide adenylyltransferase (EC 2.7.7.18), encoded by WP_058963224.1.
- CMP + H2O => Cytidine + Phosphate in the cytosol. 5'-nucleotidase (CMP) (EC 3.1.3.91), encoded by WP_058965086.1.
- Cytidine + H+ + H2O => Ammonium + Uridine in the cytosol. Cytidine deaminase (EC 3.5.4.5), encoded by WP_077138621.1.
- ATP + Cytidine => ADP + CMP + H+ in the cytosol. ATP:cytidine 5'-phosphotransferase (EC 2.7.1.48), encoded by WP_058963563.1.
- Cytidine + GTP => CMP + GDP + H+ in the cytosol. Cytidine kinase (GTP) (EC 2.7.1.48), encoded by WP_058963563.1 or WP_058966722.1.
- AMP + H2O => Adenosine + Phosphate in the cytosol. 5'-nucleotidase (AMP) (EC 3.1.3.5), encoded by WP_058965086.1.
- Adenosine + H+ + H2O => Inosine + Ammonium in the cytosol. Adenosine deaminase (EC 3.5.4.4), encoded by WP_058963937.1.
- Adenosine + ATP => ADP + AMP + H+ in the cytosol. Adenosine kinase (EC 2.7.1.74), encoded by ACESYO_RS08185.
- GTP + H2O => GDP + H+ + Phosphate in the cytosol. Nucleoside-triphosphatase (GTP) (EC 3.6.5.6), encoded by WP_058965134.1.
- GTP + H2O => GMP + H+ + Diphosphate in the cytosol. Nucleoside triphosphate pyrophosphorylase (gtp) (EC 3.6.1.8), encoded by WP_058966718.1.
- ATP + H2O => AMP + H+ + Diphosphate in the cytosol. Nucleoside triphosphate pyrophosphorylase (atp) (EC 3.6.1.8), encoded by WP_058966718.1.
- ADP + Reduced thioredoxin => DADP + H2O + Oxidized thioredoxin in the cytosol. Ribonucleoside-diphosphate reductase (ADP) (EC 1.17.4.1), encoded by WP_058965585.1 or (WP_058962676.1 and WP_058962677.1).
- ATP + DAMP <=> ADP + DADP in the cytosol. Deoxyadenylate kinase (EC 2.7.4.3), encoded by ACESYO_RS08185 or WP_082669468.1.
- ATP + DADP <=> ADP + DATP in the cytosol. Nucleoside-diphosphate kinase (ATP:dADP) (EC 2.7.4.6), encoded by ACESYO_RS08185.
- DATP + H+ + H2O => DITP + Ammonium in the cytosol. DATP amine hydrolysis (spontaneous), spontaneous (no gene).
- DITP + H2O => DIMP + H+ + Diphosphate in the cytosol. Nucleoside triphosphate pyrophosphorylase (ditp) (EC 3.6.1.66), encoded by WP_058963222.1 or WP_058966718.1.
- DIMP + H2O => Deoxyinosine + Phosphate in the cytosol. 5'-nucleotidase (dIMP), encoded by yfbR.
- DATP + H2O => DAMP + H+ + Diphosphate in the cytosol. Nucleoside triphosphate pyrophosphorylase (datp) (EC 3.6.1.19), encoded by WP_058966718.1.
- DAMP + H2O => Deoxyadenosine + Phosphate in the cytosol. 5'-nucleotidase (dAMP) (EC 3.1.3.89), encoded by yfbR or WP_058965086.1.
- Deoxyadenosine + H+ + H2O => Deoxyinosine + Ammonium in the cytosol. Deoxyadenosine deaminase (EC 3.5.4.4), encoded by WP_058963937.1.
- GDP + Reduced thioredoxin => DGDP + H2O + Oxidized thioredoxin in the cytosol. Ribonucleoside-diphosphate reductase (GDP) (EC 1.17.4.1), encoded by WP_058965585.1 or (WP_058962676.1 and WP_058962677.1).
- ATP + DGMP <=> ADP + DGDP in the cytosol. Deoxyguanylate kinase (dGMP:ATP) (EC 2.7.4.8), encoded by WP_058965142.1.
- ATP + DGDP <=> ADP + DGTP in the cytosol. Nucleoside-diphosphate kinase (ATP:dGDP) (EC 2.7.4.6), encoded by ACESYO_RS08185.
- DGTP + H2O => DGMP + H+ + Diphosphate in the cytosol. Nucleoside triphosphate pyrophosphorylase (dgtp) (EC 3.6.1.19), encoded by WP_058966718.1.
- DGMP + H2O => Deoxyguanosine + Phosphate in the cytosol. 5'-nucleotidase (dGMP) (EC 3.1.3.89), encoded by yfbR or WP_058965086.1.
- DGTP + H2O => Deoxyguanosine + Inorganic triphosphate in the cytosol. Nucleoside triphosphate tripolyhydrolase (EC 3.1.5.1), encoded by ACESYO_RS14050.
- Reduced thioredoxin + UDP => DUDP + H2O + Oxidized thioredoxin in the cytosol. Ribonucleoside-diphosphate reductase (UDP) (EC 1.17.4.1), encoded by WP_058965585.1 or (WP_058962676.1 and WP_058962677.1).
- ATP + Reduced thioredoxin => DATP + H2O + Oxidized thioredoxin in the cytosol. Ribonucleoside triphosphate reductase  ATP (EC 1.17.4.2), encoded by ACESYO_RS10380.
- GTP + Reduced thioredoxin => DGTP + H2O + Oxidized thioredoxin in the cytosol. Ribonucleoside triphosphate reductase  GTP (EC 1.17.4.2), encoded by ACESYO_RS10380.